Cardiolipin Biosynthesis CL(i-15:0/i-16:0/i-17:0/24:0) (PW545787)

Organism: Mus musculus
Category: Metabolic
Propagated by homology from PW466062

Summary:
Cardiolipin (CL) is an important component of the inner mitochondrial membrane where it constitutes about 20% of the total lipid composition. It is essential for the optimal function of numerous enzymes that are involved in mitochondrial energy metabolism (Wikipedia). Cardiolipin biosynthesis occurs mainly in the mitochondria, but there also exists an alternative synthesis route for CDP-diacylglycerol that takes place in the endoplasmic reticulum. This second route may supplement this pathway. All membrane-localized enzymes are coloured dark green in the image. First, dihydroxyacetone phosphate (or glycerone phosphate) from glycolysis is used by the cytosolic enzyme glycerol-3-phosphate dehydrogenase [NAD(+)] to synthesize sn-glycerol 3-phosphate. Second, the mitochondrial outer membrane enzyme glycerol-3-phosphate acyltransferase esterifies an acyl-group to the sn-1 position of sn-glycerol 3-phosphate to form 1-acyl-sn-glycerol 3-phosphate (lysophosphatidic acid or LPA). Third, the enzyme 1-acyl-sn-glycerol-3-phosphate acyltransferase converts LPA into phosphatidic acid (PA or 1,2-diacyl-sn-glycerol 3-phosphate) by esterifying an acyl-group to the sn-2 position of the glycerol backbone. PA is then transferred to the inner mitochondrial membrane to continue cardiolipin synthesis. Fourth, magnesium-dependent phosphatidate cytidylyltransferase catalyzes the conversion of PA into CDP-diacylglycerol. Fifth, CDP-diacylglycerol--glycerol-3-phosphate 3-phosphatidyltransferase synthesizes phosphatidylglycerophosphate (PGP). Sixth, phosphatidylglycerophosphatase and protein-tyrosine phosphatase dephosphorylates PGP to form phosphatidylglycerol (PG). Last, cardiolipin synthase catalyzes the synthesis of cardiolipin by transferring a phosphatidyl group from a second CDP-diacylglycerol to PG. It requires a divalent metal cation cofactor.

Proteins:
Glycerol-3-phosphate dehydrogenase [NAD(+)], cytoplasmic (Gpd1, P13707); Glycerol-3-phosphate dehydrogenase [NAD(+)], cytoplasmic (Gpd1, Q5DTS5); 1-Acyl-sn-glycerol-3-phosphate acyltransferase epsilon (Agpat5, Q9D1E8); 1-acyl-sn-glycerol-3-phosphate acyltransferase epsilon (Agpat5, Q8CGN6); Phosphatidate cytidylyltransferase 2 (Cds2, Q99L43); Phosphatidate cytidylyltransferase 2 (Cds2, Q6NSU1); CDP-diacylglycerol--glycerol-3-phosphate 3-phosphatidyltransferase, mitochondrial (Pgs1, Q8BHF7); CDP-diacylglycerol--glycerol-3-phosphate 3-phosphatidyltransferase, mitochondrial (Pgs1, Q8R4R7); Phosphatidylglycerophosphatase and protein-tyrosine phosphatase 1 (Ptpmt1, Q66GT5); Phosphatidylglycerophosphatase and protein-tyrosine phosphatase 1 (Ptpmt1, Q9D622); Glycerol-3-phosphate acyltransferase; Cardiolipin synthase

Genes in the diagram:
Gpam, Crls1

Metabolites:
CDP-DG(i-15:0/i-16:0); Coenzyme A; Cytidine monophosphate; Cytidine triphosphate; Dihydroxyacetone phosphate; Glycerol 3-phosphate; Hydrogen Ion; Isohexadecanoyl-CoA; Isopentadecanoyl-CoA; LysoPA(i-15:0/0:0); NAD; NADH; PG(16:0/16:0); Phosphate; Pyrophosphate; Water

Reactions among these elements:
1. Dihydroxyacetone phosphate + NADH => Glycerol 3-phosphate + NAD; enzyme: Glycerol-3-phosphate dehydrogenase [NAD(+)], cytoplasmic (Gpd1)
2. Isopentadecanoyl-CoA + Glycerol 3-phosphate => Coenzyme A + LysoPA(i-15:0/0:0); enzyme: Glycerol-3-phosphate acyltransferase